# Biosynthesis of secondary metabolites - Staphylococcus aureus subsp. aureus 55/2053 (part 2 of 2)
KEGG pathway saua01110
Organism: Staphylococcus aureus subsp. aureus 55/2053 (Prokaryotes > Bacteria > Bacilli > Staphylococcus)
The steps and any description are KEGG's general ones. This genome's genes are matched to them by orthology.

Further reactions:
  trans,trans-Farnesyl diphosphate <=> all-trans-Heptaprenyl diphosphate. trans,trans-Farnesyl diphosphate + 4 Isopentenyl diphosphate <=> all-trans-Heptaprenyl diphosphate + 4 Diphosphate (R09247, EC 2.5.1.30). Catalysed by heptaprenyl diphosphate synthase component 1: SAAG_02080; heptaprenyl diphosphate synthase component 2: SAAG_02078.
  Acyl-carrier protein + Malonyl-CoA <=> Malonyl-[acyl-carrier protein]. Malonyl-CoA + Acyl-carrier protein <=> CoA + Malonyl-[acyl-carrier protein] (R01626, EC 2.3.1.39). Catalysed by [acyl-carrier-protein] S-malonyltransferase: SAAG_01827.
  Acetyl-CoA <=> Malonyl-CoA. ATP + Acetyl-CoA + HCO3- <=> ADP + Orthophosphate + Malonyl-CoA (R00742, EC 6.4.1.2). Catalysed by acetyl-CoA carboxylase, biotin carboxylase subunit: SAAG_01441, SAAG_01519; acetyl-CoA carboxylase carboxyl transferase subunit alpha: SAAG_01603; acetyl-CoA carboxylase carboxyl transferase subunit beta: SAAG_01604; acetyl-CoA carboxylase biotin carboxyl carrier protein: SAAG_01442, SAAG_01520.
  Acetaldehyde <=> Acetate. Acetaldehyde + NAD+ + H2O <=> Acetate + NADH + H+ (R00710, EC 1.2.1.3). Catalysed by aldehyde dehydrogenase (NAD+): SAAG_00650, SAAG_02336.
  Acetate <=> Acetyl-CoA. ATP + Acetate + CoA <=> AMP + Diphosphate + Acetyl-CoA (R00235, EC 6.2.1.1). Catalysed by acetyl-CoA synthetase: SAAG_00427, SAAG_01635.
  Propanoyl-CoA + Acetyl-CoA <=> 2-Methylacetoacetyl-CoA. Propanoyl-CoA + Acetyl-CoA <=> CoA + 2-Methylacetoacetyl-CoA (R00927, EC 2.3.1.16). Catalysed by acetyl-CoA acyltransferase: SAAG_00710.
  Malonyl-CoA <=> Dodecanoyl-[acyl-carrier protein]. Malonyl-CoA + Acetyl-CoA <=> Dodecanoyl-[acyl-carrier protein] (R11671). Catalysed by 3-oxoacyl-[acyl-carrier protein] reductase: SAAG_01828, SAAG_01878; enoyl-[acyl-carrier protein] reductase I: SAAG_02118; [acyl-carrier-protein] S-malonyltransferase: SAAG_01827.
  Oxaloacetate <=> Phosphoenolpyruvate. ATP + Oxaloacetate <=> ADP + Phosphoenolpyruvate + CO2 (R00341, EC 4.1.1.49). Catalysed by phosphoenolpyruvate carboxykinase (ATP): SAAG_01688.
  Phosphoenolpyruvate + Glycerone <=> Pyruvate + Glycerone phosphate (R01012, EC 2.7.1.121). Catalysed by phosphoenolpyruvate---glycerone phosphotransferase subunit DhaK: SAAG_01072.
  sn-Glycerol 1-phosphate <=> Heptaprenylglyceryl phosphate. sn-Glycerol 1-phosphate + all-trans-Heptaprenyl diphosphate <=> Heptaprenylglyceryl phosphate + Diphosphate (R12699, EC 2.5.1.-). Catalysed by heptaprenylglyceryl phosphate synthase: SAAG_02425.
  Heptaprenylglycerol <=> Diacetylheptaprenylglycerol. Heptaprenylglycerol + 2 Acetyl-CoA <=> Diacetylheptaprenylglycerol + 2 CoA (R12701, EC 2.3.1.-). Catalysed by heptaprenylglycerol acetyltransferase: SAAG_01186.
  Pyruvate <=> Phosphoenolpyruvate. ATP + Pyruvate <=> ADP + Phosphoenolpyruvate (R00200, EC 2.7.1.40). Catalysed by pyruvate kinase: SAAG_01601.
  Pyruvate <=> Acetyl-CoA. Pyruvate + CoA + NAD+ <=> Acetyl-CoA + CO2 + NADH + H+ (R00209, EC 1.2.1.104). Catalysed by pyruvate dehydrogenase E1 component subunit alpha: SAAG_02202; pyruvate dehydrogenase E1 component subunit beta: SAAG_02203; dihydrolipoyl dehydrogenase: SAAG_01433, SAAG_02205; pyruvate dehydrogenase E2 component (dihydrolipoyllysine-residue acetyltransferase): SAAG_02204.
  Pyruvate <=> Acetyl-CoA. 2 Reduced ferredoxin + Acetyl-CoA + CO2 + 2 H+ <=> 2 Oxidized ferredoxin + Pyruvate + CoA (R01196, EC 1.2.7.11). Catalysed by 2-oxoglutarate/2-oxoacid ferredoxin oxidoreductase subunit alpha: SAAG_01887; 2-oxoglutarate/2-oxoacid ferredoxin oxidoreductase subunit beta: SAAG_01888.
  L-Tyrosine <=> 3-(4-Hydroxyphenyl)pyruvate. L-Tyrosine + 2-Oxoglutarate <=> 3-(4-Hydroxyphenyl)pyruvate + L-Glutamate (R00734, EC 2.6.1.9). Catalysed by histidinol-phosphate aminotransferase: SAAG_00501, SAAG_01147.
  Dimethylallyl diphosphate <=> tRNA containing 6-isopentenyladenosine. Dimethylallyl diphosphate + tRNA adenine <=> Diphosphate + tRNA containing 6-isopentenyladenosine (R01122, EC 2.5.1.75). Catalysed by tRNA dimethylallyltransferase: SAAG_01900.
  (S)-2-Acetolactate <=> (R)-Acetoin. (S)-2-Acetolactate <=> (R)-Acetoin + CO2 (R02948, EC 4.1.1.5). Catalysed by acetolactate decarboxylase: SAAG_00040, SAAG_00419.
  Diacetyl <=> (S)-Acetoin. Diacetyl + NADH + H+ <=> (S)-Acetoin + NAD+ (R09078, EC 1.1.1.304). Catalysed by meso-butanediol dehydrogenase / (S,S)-butanediol dehydrogenase / diacetyl reductase: SAAG_00610.
  2-Oxoglutarate <=> Succinyl-CoA. 2 Reduced ferredoxin + Succinyl-CoA + CO2 + 2 H+ <=> 2 Oxidized ferredoxin + 2-Oxoglutarate + CoA (R01197, EC 1.2.7.11, 1.2.7.3). Catalysed by 2-oxoglutarate/2-oxoacid ferredoxin oxidoreductase subunit alpha: SAAG_01887; 2-oxoglutarate/2-oxoacid ferredoxin oxidoreductase subunit beta: SAAG_01888.
  2-Oxoglutarate <=> Succinyl-CoA. 2-Oxoglutarate + CoA + NAD+ <=> Succinyl-CoA + CO2 + NADH + H+ (R08549, EC 1.2.1.105). Catalysed by 2-oxoglutarate dehydrogenase E1 component: SAAG_02021; dihydrolipoyl dehydrogenase: SAAG_01433, SAAG_02205; 2-oxoglutarate dehydrogenase E2 component (dihydrolipoamide succinyltransferase): SAAG_02020.
  L-Glutamate <=> 2-Oxoglutarate. 2 L-Glutamate + NADP+ <=> L-Glutamine + 2-Oxoglutarate + NADPH + H+ (R00114, EC 1.4.1.13). Catalysed by glutamate synthase (NADPH) large chain: SAAG_00926; glutamate synthase (NADPH) small chain: SAAG_00927.
  L-Glutamate <=> N-Acetyl-L-glutamate. Acetyl-CoA + L-Glutamate <=> CoA + N-Acetyl-L-glutamate (R00259, EC 2.3.1.1). Catalysed by glutamate N-acetyltransferase / amino-acid N-acetyltransferase: SAAG_00665.
  N-Acetyl-L-glutamate <=> N-Acetyl-L-glutamate 5-phosphate. ATP + N-Acetyl-L-glutamate <=> ADP + N-Acetyl-L-glutamate 5-phosphate (R02649, EC 2.7.2.8). Catalysed by acetylglutamate kinase: SAAG_00664.
  Uroporphyrinogen I <=> Coproporphyrinogen I. Uroporphyrinogen I <=> Coproporphyrinogen I + 4 CO2 (R04972, EC 4.1.1.37). Catalysed by uroporphyrinogen decarboxylase: SAAG_01735.
  Coproporphyrinogen III <=> Coproporphyrin III. Coproporphyrinogen III + 3 Oxygen <=> Coproporphyrin III + 3 Hydrogen peroxide (R04178, EC 1.3.3.15). Catalysed by protoporphyrinogen/coproporphyrinogen III oxidase: SAAG_01733.
  Heme <=> Heme O. Heme + H2O + trans,trans-Farnesyl diphosphate <=> Heme O + Diphosphate (R07411, EC 2.5.1.141). Catalysed by heme o synthase: SAAG_02225.
  Heme O <=> Heme A. Heme O + H2O + 2 Acceptor <=> Heme A + 2 Reduced acceptor (R07412, EC 1.17.99.9). Catalysed by heme a synthase: SAAG_02224.
  Heme <=> 5-Oxo-delta-bilirubin. Heme + 5 Reduced acceptor + 4 Oxygen <=> 5-Oxo-delta-bilirubin + Fe2+ + Formaldehyde + 5 Acceptor + 4 H2O (R10468, EC 1.14.99.48). Catalysed by heme oxygenase (staphylobilin-producing): SAAG_00648, SAAG_02244.
  3-Phospho-D-glycerate <=> 3-Phospho-D-glyceroyl phosphate. ATP + 3-Phospho-D-glycerate <=> ADP + 3-Phospho-D-glyceroyl phosphate (R01512, EC 2.7.2.3). Catalysed by phosphoglycerate kinase: SAAG_01198.
  3-Phospho-D-glycerate <=> 3-Phosphonooxypyruvate. 3-Phospho-D-glycerate + NAD+ <=> 3-Phosphonooxypyruvate + NADH + H+ (R01513, EC 1.1.1.95). Catalysed by D-3-phosphoglycerate dehydrogenase / 2-oxoglutarate reductase: SAAG_01626.
  L-Serine <=> Pyruvate. L-Serine <=> Pyruvate + Ammonia (R00220, EC 4.3.1.17, 4.3.1.19). Catalysed by L-serine dehydratase: SAAG_00351, SAAG_00352; threonine dehydratase: SAAG_02048, SAAG_02560.
  L-Cystathionine <=> L-Cysteine. L-Cystathionine + H2O <=> L-Cysteine + Ammonia + 2-Oxobutanoate (R01001, EC 4.4.1.1). Catalysed by cystathionine gamma-lyase / homocysteine desulfhydrase: SAAG_00915.
  L-Cystathionine <=> L-Homocysteine. L-Cystathionine + H2O <=> L-Homocysteine + Ammonia + Pyruvate (R01286, EC 4.4.1.13). Catalysed by cysteine-S-conjugate beta-lyase: SAAG_00846.
  L-Homocysteine <=> L-Methionine. 5-Methyltetrahydrofolate + L-Homocysteine <=> Tetrahydrofolate + L-Methionine (R00946, EC 2.1.1.13). Catalysed by methionine synthase / methylenetetrahydrofolate reductase (NADH): SAAG_00845.
  2-(2'-Methylthio)ethylmalic acid <=> 3-(2'-Methylthio)ethylmalic acid (R08620, EC 4.2.1.170). Catalysed by 3-isopropylmalate/(R)-2-methylmalate dehydratase large subunit: SAAG_02558.
  2-Oxo-5-methylthiopentanoic acid <=> Homomethionine. 2-Oxo-5-methylthiopentanoic acid + L-Amino acid <=> Homomethionine + 2-Oxo acid (R08622, EC 2.6.1.-). Catalysed by branched-chain amino acid aminotransferase: SAAG_00972.
  L-Homocysteine <=> L-Methionine. 5-Methyltetrahydropteroyltri-L-glutamate + L-Homocysteine <=> Tetrahydropteroyltri-L-glutamate + L-Methionine (R04405, EC 2.1.1.14). Catalysed by 5-methyltetrahydropteroyltriglutamate--homocysteine methyltransferase: SAAG_00844.
  D-Glycerate <=> 2-Phospho-D-glycerate. D-Glycerate + ATP <=> 2-Phospho-D-glycerate + ADP (R08572, EC 2.7.1.165). Catalysed by glycerate 2-kinase: SAAG_00259, SAAG_01166.
  2-Phospho-D-glycerate <=> Phosphoenolpyruvate. 2-Phospho-D-glycerate <=> Phosphoenolpyruvate + H2O (R00658, EC 4.2.1.11). Catalysed by enolase 1/2/3: SAAG_01201.
  2-Phospho-D-glycerate <=> 3-Phospho-D-glycerate (R01518, EC 5.4.2.11, 5.4.2.12). Catalysed by 2,3-bisphosphoglycerate-dependent phosphoglycerate mutase: SAAG_00243, SAAG_00863; 2,3-bisphosphoglycerate-independent phosphoglycerate mutase: SAAG_01200.
  Ammonia <=> Carbamoyl phosphate. ATP + Ammonia + HCO3- <=> ADP + Carbamoyl phosphate + H2O (R00150, EC 2.7.2.2). Catalysed by carbamate kinase: SAAG_00454, SAAG_01766.
  Ammonia <=> L-Glutamine. L-Glutamine + H2O <=> L-Glutamate + Ammonia (R00256, EC 3.5.1.2, 6.3.5.5). Catalysed by carbamoyl-phosphate synthase large subunit: SAAG_01800; carbamoyl-phosphate synthase small subunit: SAAG_01799; phosphoribosylformylglycinamidine synthase subunit PurQ / glutaminase: SAAG_02179.
  L-Proline <=> (S)-1-Pyrroline-5-carboxylate. L-Proline + NAD+ <=> (S)-1-Pyrroline-5-carboxylate + NADH + H+ (R01248, EC 1.5.1.2). Catalysed by pyrroline-5-carboxylate reductase: SAAG_01415.
  L-Proline <=> (S)-1-Pyrroline-5-carboxylate. L-Proline + NADP+ <=> (S)-1-Pyrroline-5-carboxylate + NADPH + H+ (R01251, EC 1.5.1.2). Catalysed by pyrroline-5-carboxylate reductase: SAAG_01415.
  L-Proline <=> (S)-1-Pyrroline-5-carboxylate. L-Proline + Quinone <=> (S)-1-Pyrroline-5-carboxylate + Hydroquinone (R01253, EC 1.5.5.2). Catalysed by proline dehydrogenase: SAAG_01666.
  ATP + Glycerol <=> ADP + sn-Glycerol 3-phosphate (R00847, EC 2.7.1.30). Catalysed by glycerol kinase: SAAG_01897.
  Links D-Glyceraldehyde and D-Glycerate. D-Glyceraldehyde + NAD+ + H2O <=> D-Glycerate + NADH + H+ (R01752, EC 1.2.1.3). Catalysed by aldehyde dehydrogenase (NAD+): SAAG_00650, SAAG_02336.
  Links Triacylglycerol and 1,2-Diacyl-sn-glycerol. Triacylglycerol + H2O <=> 1,2-Diacyl-sn-glycerol + Fatty acid (R02250, EC 3.1.1.3). Catalysed by triacylglycerol lipase: SAAG_00495, SAAG_00808.
  Phosphatidate <=> CDP-diacylglycerol. CTP + Phosphatidate <=> Diphosphate + CDP-diacylglycerol (R01799, EC 2.7.7.41). Catalysed by phosphatidate cytidylyltransferase: SAAG_01859.
  Phosphatidate <=> 1-Acyl-sn-glycerol 3-phosphate. Phosphatidate + CoA <=> 1-Acyl-sn-glycerol 3-phosphate + Acyl-CoA (R02241, EC 2.3.1.51). Catalysed by 1-acyl-sn-glycerol-3-phosphate acyltransferase: SAAG_01629.
  Phosphatidylcholine <=> 1,2-Diacyl-sn-glycerol. Phosphatidylcholine + H2O <=> 1,2-Diacyl-sn-glycerol + Choline phosphate (R01312, EC 3.1.4.3). Catalysed by phospholipase C: SAAG_02520.
  1,2-Diacyl-sn-glycerol <=> Phosphatidate. ATP + 1,2-Diacyl-sn-glycerol <=> ADP + Phosphatidate (R02240, EC 2.7.1.107). Catalysed by diacylglycerol kinase (ATP): SAAG_02417.
  Phosphatidylethanolamine <=> 1,2-Diacyl-sn-glycerol. Phosphatidylethanolamine + H2O <=> 1,2-Diacyl-sn-glycerol + Ethanolamine phosphate (R02052, EC 3.1.4.3). Catalysed by phospholipase C: SAAG_02520.
  ADP <=> ATP. ATP + NDP <=> ADP + Nucleoside triphosphate (R00331, EC 2.7.4.6). Catalysed by nucleoside-diphosphate kinase: SAAG_02077.
  L-Ornithine <=> L-Glutamate 5-semialdehyde. L-Ornithine + 2-Oxoglutarate <=> L-Glutamate 5-semialdehyde + L-Glutamate (R00667, EC 2.6.1.13). Catalysed by ornithine--oxo-acid transaminase: SAAG_00667, SAAG_01310.
  N-Acetyl-L-glutamate 5-semialdehyde <=> N-Acetyl-L-glutamate 5-phosphate. N-Acetyl-L-glutamate 5-semialdehyde + Orthophosphate + NADP+ <=> N-Acetyl-L-glutamate 5-phosphate + NADPH + H+ (R03443, EC 1.2.1.38). Catalysed by N-acetyl-gamma-glutamyl-phosphate reductase: SAAG_00666.
  sn-Glycerol 3-phosphate <=> Glycerone phosphate. sn-Glycerol 3-phosphate + NAD+ <=> Glycerone phosphate + NADH + H+ (R00842, EC 1.1.1.94). Catalysed by glycerol-3-phosphate dehydrogenase (NAD(P)+): SAAG_02082.
  sn-Glycerol 3-phosphate <=> Glycerone phosphate. sn-Glycerol 3-phosphate + NADP+ <=> Glycerone phosphate + NADPH + H+ (R00844, EC 1.1.1.94). Catalysed by glycerol-3-phosphate dehydrogenase (NAD(P)+): SAAG_02082.
  sn-Glycerol 3-phosphate <=> Glycerone phosphate. sn-Glycerol 3-phosphate + FAD <=> Glycerone phosphate + FADH2 (R00848, EC 1.1.5.3). Catalysed by glycerol-3-phosphate dehydrogenase: SAAG_01898.
  sn-Glycerol 3-phosphate <=> 1-Acyl-sn-glycerol 3-phosphate. Acyl phosphate + sn-Glycerol 3-phosphate <=> 1-Acyl-sn-glycerol 3-phosphate + Orthophosphate (R12241, EC 2.3.1.275). Catalysed by acyl phosphate:glycerol-3-phosphate acyltransferase: SAAG_01963.
  D-Ribulose 5-phosphate <=> D-Xylulose 5-phosphate (R01529, EC 5.1.3.1). Catalysed by ribulose-phosphate 3-epimerase: SAAG_01819.
  2-Polyprenyl-6-methoxy-1,4-benzoquinone <=> 2-Polyprenyl-3-methyl-6-methoxy-1,4-benzoquinone. 2-Polyprenyl-6-methoxy-1,4-benzoquinone + S-Adenosyl-L-methionine <=> 2-Polyprenyl-3-methyl-6-methoxy-1,4-benzoquinone + S-Adenosyl-L-homocysteine (R08774). Catalysed by demethylmenaquinone methyltransferase / 2-methoxy-6-polyprenyl-1,4-benzoquinol methylase: SAAG_02079.
  D-Fructose 6-phosphate <=> D-Fructose 1,6-bisphosphate. ATP + D-Fructose 6-phosphate <=> ADP + D-Fructose 1,6-bisphosphate (R00756, EC 2.7.1.11). Catalysed by 6-phosphofructokinase 1: SAAG_01602.
  D-Fructose 1,6-bisphosphate <=> Glycerone phosphate + D-Glyceraldehyde 3-phosphate (R01068, EC 4.1.2.13). Catalysed by fructose-bisphosphate aldolase, class I: SAAG_00424; fructose-bisphosphate aldolase, class II: SAAG_02339.
  D-Glyceraldehyde 3-phosphate <=> Glycerone phosphate (R01015, EC 5.3.1.1). Catalysed by triosephosphate isomerase (TIM): SAAG_01199.
  D-Glyceraldehyde 3-phosphate <=> 3-Phospho-D-glyceroyl phosphate. D-Glyceraldehyde 3-phosphate + Orthophosphate + NAD+ <=> 3-Phospho-D-glyceroyl phosphate + NADH + H+ (R01061, EC 1.2.1.12, 1.2.1.59). Catalysed by glyceraldehyde 3-phosphate dehydrogenase (phosphorylating): SAAG_01197; glyceraldehyde-3-phosphate dehydrogenase (NAD(P)+) (phosphorylating): SAAG_01591.
  D-Glyceraldehyde 3-phosphate <=> 3-Phospho-D-glyceroyl phosphate. D-Glyceraldehyde 3-phosphate + Orthophosphate + NADP+ <=> 3-Phospho-D-glyceroyl phosphate + NADPH + H+ (R01063, EC 1.2.1.59). Catalysed by glyceraldehyde-3-phosphate dehydrogenase (NAD(P)+) (phosphorylating): SAAG_01591.
  D-Glyceraldehyde 3-phosphate + D-Fructose 6-phosphate <=> D-Erythrose 4-phosphate + D-Xylulose 5-phosphate. D-Fructose 6-phosphate + D-Glyceraldehyde 3-phosphate <=> D-Erythrose 4-phosphate + D-Xylulose 5-phosphate (R01067, EC 2.2.1.1). Catalysed by transketolase: SAAG_01953.
  D-Glyceraldehyde 3-phosphate + Sedoheptulose 7-phosphate <=> D-Xylulose 5-phosphate + D-Ribose 5-phosphate. Sedoheptulose 7-phosphate + D-Glyceraldehyde 3-phosphate <=> D-Ribose 5-phosphate + D-Xylulose 5-phosphate (R01641, EC 2.2.1.1). Catalysed by transketolase: SAAG_01953.
  D-Ribose 5-phosphate <=> D-Ribulose 5-phosphate (R01056, EC 5.3.1.6). Catalysed by ribose 5-phosphate isomerase A: SAAG_00163.
  D-Glyceraldehyde 3-phosphate + Sedoheptulose 7-phosphate <=> D-Erythrose 4-phosphate + D-Fructose 6-phosphate. Sedoheptulose 7-phosphate + D-Glyceraldehyde 3-phosphate <=> D-Erythrose 4-phosphate + D-Fructose 6-phosphate (R08575, EC 2.2.1.2). Catalysed by transaldolase: SAAG_01681.
  D-Fructose 6-phosphate <=> D-Fructose 1,6-bisphosphate. D-Fructose 1,6-bisphosphate + H2O <=> D-Fructose 6-phosphate + Orthophosphate (R00762, EC 3.1.3.11). Catalysed by fructose-1,6-bisphosphatase III: SAAG_00339.
  2-Oxoadipate <=> Glutaryl-CoA. 2-Oxoadipate + CoA + NAD+ <=> Glutaryl-CoA + CO2 + NADH + H+ (R01933, EC 1.2.1.-). Catalysed by dihydrolipoyl dehydrogenase: SAAG_01433, SAAG_02205; 2-oxoglutarate dehydrogenase E2 component (dihydrolipoamide succinyltransferase): SAAG_02020.
  Glutaryl-CoA <=> Crotonoyl-CoA. Glutaryl-CoA + Electron-transferring flavoprotein <=> Crotonoyl-CoA + Reduced electron-transferring flavoprotein + CO2 (R02488, EC 1.3.8.6). Catalysed by glutaryl-CoA dehydrogenase: SAAG_00712.
  Indole <=> L-Tryptophan. L-Serine + Indole <=> L-Tryptophan + H2O (R00674, EC 4.2.1.20). Catalysed by tryptophan synthase alpha chain: SAAG_01983; tryptophan synthase beta chain: SAAG_01982.
  2,3,4,5-Tetrahydrodipicolinate <=> N-Acetyl-L-2-amino-6-oxopimelate. 2,3,4,5-Tetrahydrodipicolinate + Acetyl-CoA + H2O <=> N-Acetyl-L-2-amino-6-oxopimelate + CoA (R04364, EC 2.3.1.89). Catalysed by tetrahydrodipicolinate N-acetyltransferase: SAAG_02005.
  L-Arginine <=> Urea + L-Ornithine. L-Arginine + H2O <=> L-Ornithine + Urea (R00551, EC 3.5.3.1). Catalysed by arginase: SAAG_02378.
  L-Arginine <=> L-Citrulline. L-Arginine + H2O <=> L-Citrulline + Ammonia (R00552, EC 3.5.3.6). Catalysed by arginine deiminase: SAAG_00457.
  Prephenate <=> 3-(4-Hydroxyphenyl)pyruvate. Prephenate + NAD+ <=> 3-(4-Hydroxyphenyl)pyruvate + CO2 + NADH + H+ (R01728, EC 1.3.1.12). Catalysed by prephenate dehydrogenase: SAAG_01975.
  Isocitrate <=> Oxalosuccinate. Isocitrate + NADP+ <=> Oxalosuccinate + NADPH + H+ (R01899, EC 1.1.1.42). Catalysed by isocitrate dehydrogenase: SAAG_01598.
  Oxalosuccinate <=> 2-Oxoglutarate. Oxalosuccinate <=> 2-Oxoglutarate + CO2 (R00268, EC 1.1.1.42). Catalysed by isocitrate dehydrogenase: SAAG_01598.
  (S)-Malate <=> Oxaloacetate. (S)-Malate + Quinone <=> Oxaloacetate + Hydroquinone (R00361, EC 1.1.5.4). Catalysed by malate dehydrogenase (quinone): SAAG_00194, SAAG_00425.
  (S)-Malate <=> Fumarate. (S)-Malate <=> Fumarate + H2O (R01082, EC 4.2.1.2). Catalysed by fumarate hydratase, class II: SAAG_01752.
  D-Glucose 1-phosphate <=> alpha-D-Glucose 6-phosphate (R00959, EC 5.4.2.2). Catalysed by phosphoglucomutase: SAAG_00314.
  alpha-D-Glucose 6-phosphate <=> beta-D-Glucose 6-phosphate (R02739, EC 5.3.1.9). Catalysed by glucose-6-phosphate isomerase: SAAG_01315.
  beta-D-Glucose 6-phosphate <=> D-Glucono-1,5-lactone 6-phosphate. beta-D-Glucose 6-phosphate + NADP+ <=> D-Glucono-1,5-lactone 6-phosphate + NADPH + H+ (R02736, EC 1.1.1.363, 1.1.1.49). Catalysed by glucose-6-phosphate 1-dehydrogenase: SAAG_01417.
  D-Glucono-1,5-lactone 6-phosphate <=> 6-Phospho-D-gluconate. D-Glucono-1,5-lactone 6-phosphate + H2O <=> 6-Phospho-D-gluconate (R02035, EC 3.1.1.31). Catalysed by 6-phosphogluconolactonase: SAAG_02442.
  6-Phospho-D-gluconate <=> D-Ribulose 5-phosphate. 6-Phospho-D-gluconate + NADP+ <=> D-Ribulose 5-phosphate + CO2 + NADPH + H+ (R01528, EC 1.1.1.44). Catalysed by 6-phosphogluconate dehydrogenase: SAAG_01425.
  6-Phospho-D-gluconate <=> D-Ribulose 5-phosphate. 6-Phospho-D-gluconate + NAD+ <=> D-Ribulose 5-phosphate + CO2 + NADH + H+ (R10221, EC 1.1.1.343). Catalysed by 6-phosphogluconate dehydrogenase: SAAG_01425.
  beta-D-Glucose 6-phosphate <=> D-Glucono-1,5-lactone 6-phosphate. beta-D-Glucose 6-phosphate + NAD+ <=> D-Glucono-1,5-lactone 6-phosphate + NADH + H+ (R10907, EC 1.1.1.363). Catalysed by glucose-6-phosphate 1-dehydrogenase: SAAG_01417.
  alpha-D-Glucose 6-phosphate <=> beta-D-Fructose 6-phosphate (R02740, EC 5.3.1.9). Catalysed by glucose-6-phosphate isomerase: SAAG_01315.
  alpha-D-Glucose 6-phosphate <=> D-Fructose 6-phosphate (R13199, EC 5.3.1.9). Catalysed by glucose-6-phosphate isomerase: SAAG_01315.
  D-Glucose 1-phosphate <=> D-Glucose 6-phosphate (R08639, EC 5.4.2.2). Catalysed by phosphoglucomutase: SAAG_00314.
  D-Glucose 6-phosphate <=> D-Glucose. ATP + D-Glucose <=> ADP + D-Glucose 6-phosphate (R00299, EC 2.7.1.2). Catalysed by glucokinase: SAAG_01461.
  D-Gluconic acid <=> 6-Phospho-D-gluconate. ATP + D-Gluconic acid <=> ADP + 6-Phospho-D-gluconate (R01737, EC 2.7.1.12). Catalysed by gluconokinase: SAAG_00325.
  D-Glucose 6-phosphate <=> D-Fructose 6-phosphate (R00771, EC 5.3.1.9). Catalysed by glucose-6-phosphate isomerase: SAAG_01315.
  1D-myo-Inositol 3-phosphate <=> myo-Inositol. 1D-myo-Inositol 3-phosphate + H2O <=> myo-Inositol + Orthophosphate (R01187, EC 3.1.3.25). Catalysed by myo-inositol-1(or 4)-monophosphatase: SAAG_00138, SAAG_02216.
  L-Homoserine <=> O-Succinyl-L-homoserine. Succinyl-CoA + L-Homoserine <=> CoA + O-Succinyl-L-homoserine (R01777, EC 2.3.1.46). Catalysed by homoserine O-acetyltransferase/O-succinyltransferase: SAAG_00552.
  O-Succinyl-L-homoserine <=> Succinate + L-Cystathionine. O-Succinyl-L-homoserine + L-Cysteine <=> L-Cystathionine + Succinate (R03260, EC 2.5.1.48). Catalysed by cystathionine gamma-synthase: SAAG_00847.
  Succinate <=> Succinyl-CoA. ATP + Succinate + CoA <=> ADP + Orthophosphate + Succinyl-CoA (R00405, EC 6.2.1.5). Catalysed by succinyl-CoA synthetase alpha subunit: SAAG_01844; succinyl-CoA synthetase beta subunit: SAAG_01843.
  Succinate <=> Fumarate. Quinone + Succinate <=> Hydroquinone + Fumarate (R02164, EC 1.3.5.1). Catalysed by succinate dehydrogenase flavoprotein subunit: SAAG_02256; succinate dehydrogenase cytochrome b subunit: SAAG_02255.
  L-Threonine <=> Glycine. L-Threonine <=> Glycine + Acetaldehyde (R00751, EC 4.1.2.48). Catalysed by threonine aldolase: SAAG_01925.
  L-Threonine <=> 2-Oxobutanoate. L-Threonine <=> 2-Oxobutanoate + Ammonia (R00996, EC 4.3.1.19). Catalysed by threonine dehydratase: SAAG_02048, SAAG_02560.
  Penicillin <=> 6-Aminopenicillanate. Penicillin + H2O <=> Carboxylate + 6-Aminopenicillanate (R02170, EC 3.5.1.11). Catalysed by penicillin V amidase: SAAG_00757.
  Fe-coproporphyrin III <=> Coproporphyrin III. Fe-coproporphyrin III + 2 H+ <=> Coproporphyrin III + Fe2+ (R11329, EC 4.99.1.9). Catalysed by protoporphyrin/coproporphyrin ferrochelatase: SAAG_01734.
  Aminofructose 6-phosphate <=> Iminoerythrose 4-phosphate. Aminofructose 6-phosphate + D-Ribose 5-phosphate <=> Iminoerythrose 4-phosphate + Sedoheptulose 7-phosphate (R06590, EC 2.2.1.1). Catalysed by transketolase: SAAG_01953.
  4,4'-Diaponeurosporene <=> 4,4'-Diaponeurosporenic acid. 4,4'-Diaponeurosporene + 3 Reduced acceptor + 3 Oxygen <=> 4,4'-Diaponeurosporenic acid + 3 Acceptor + 4 H2O (R07654). Catalysed by diapolycopene oxygenase: SAAG_00385.
  4,4'-Diaponeurosporene <=> 4,4'-Diapolycopene. 4,4'-Diaponeurosporene + FAD <=> 4,4'-Diapolycopene + FADH2 (R09746, EC 1.3.8.2). Catalysed by 4,4'-diapophytoene desaturase: SAAG_00382.
  4,4'-Diapolycopene <=> 4,4'-Diapolycopenedial. 4,4'-Diapolycopene + 4 Reduced acceptor + 4 Oxygen <=> 4,4'-Diapolycopenedial + 4 Acceptor + 6 H2O (R09671, EC 1.14.99.44). Catalysed by diapolycopene oxygenase: SAAG_00385.
  4,4'-Diapolycopenedial <=> 4,4'-Diapolycopene-4,4'-dioate. 4,4'-Diapolycopenedial + 2 H2O + 2 Acceptor <=> 4,4'-Diapolycopene-4,4'-dioate + 2 Reduced acceptor (R11914, EC 1.2.99.10). Catalysed by 4,4'-diapolycopenoate synthase / 4,4'-diaponeurosporenal dehydrogenase: SAAG_02441.
  AMP <=> ADP. ATP + AMP <=> 2 ADP (R00127, EC 2.7.4.3). Catalysed by adenylate kinase: SAAG_00058.
  IMP <=> 1-(5'-Phosphoribosyl)-5-formamido-4-imidazolecarboxamide. IMP + H2O <=> 1-(5'-Phosphoribosyl)-5-formamido-4-imidazolecarboxamide (R01127, EC 3.5.4.10). Catalysed by phosphoribosylaminoimidazolecarboxamide formyltransferase / IMP cyclohydrolase: SAAG_02184.
  IMP <=> Xanthosine 5'-phosphate. IMP + NAD+ + H2O <=> Xanthosine 5'-phosphate + NADH + H+ (R01130, EC 1.1.1.205). Catalysed by IMP dehydrogenase: SAAG_00878.
  Xanthosine 5'-phosphate <=> Xanthine. Xanthosine 5'-phosphate + Diphosphate <=> Xanthine + 5-Phospho-alpha-D-ribose 1-diphosphate (R02142, EC 2.4.2.22). Catalysed by xanthine phosphoribosyltransferase: SAAG_00876.
  Xanthosine <=> Xanthine. Xanthosine + Orthophosphate <=> Xanthine + alpha-D-Ribose 1-phosphate (R02297, EC 2.4.2.1). Catalysed by purine-nucleoside phosphorylase: SAAG_00619, SAAG_02352.
  L-Asparagine <=> L-Aspartate. L-Asparagine + H2O <=> L-Aspartate + Ammonia (R00485, EC 3.5.1.1). Catalysed by L-asparaginase: SAAG_02086.
  (S)-Lactate <=> Pyruvate. (S)-Lactate + NAD+ <=> Pyruvate + NADH + H+ (R00703, EC 1.1.1.27). Catalysed by L-lactate dehydrogenase: SAAG_00420, SAAG_00721.
  Ethanol <=> Acetaldehyde. Ethanol + NAD+ <=> Acetaldehyde + NADH + H+ (R00754, EC 1.1.1.1). Catalysed by acetaldehyde dehydrogenase / alcohol dehydrogenase: SAAG_00631; alcohol dehydrogenase, propanol-preferring: SAAG_01028.
  5-Phosphoribosylamine <=> 5-Phospho-alpha-D-ribose 1-diphosphate. 5-Phosphoribosylamine + Diphosphate + L-Glutamate <=> L-Glutamine + 5-Phospho-alpha-D-ribose 1-diphosphate + H2O (R01072, EC 2.4.2.14). Catalysed by amidophosphoribosyltransferase: SAAG_02181.
  L-Leucine <=> 4-Methyl-2-oxopentanoate. L-Leucine + 2-Oxoglutarate <=> 4-Methyl-2-oxopentanoate + L-Glutamate (R01090, EC 2.6.1.42). Catalysed by branched-chain amino acid aminotransferase: SAAG_00972.
  alpha-D-Glucose <=> beta-D-Glucose (R01602, EC 5.1.3.3). Catalysed by aldose 1-epimerase: SAAG_00165.
  beta-D-Glucose <=> beta-D-Glucose 6-phosphate. ATP + beta-D-Glucose <=> ADP + beta-D-Glucose 6-phosphate (R01600, EC 2.7.1.2). Catalysed by glucokinase: SAAG_01461.
  Apo-[acyl-carrier protein] <=> Acyl-carrier protein. CoA + Apo-[acyl-carrier protein] <=> Adenosine 3',5'-bisphosphate + Acyl-carrier protein (R01625, EC 2.7.8.7). Catalysed by holo-[acyl-carrier protein] synthase: SAAG_02283.
  alpha-D-Glucose <=> alpha-D-Glucose 6-phosphate. ATP + alpha-D-Glucose <=> ADP + alpha-D-Glucose 6-phosphate (R01786, EC 2.7.1.2). Catalysed by glucokinase: SAAG_01461.
  (R,R)-Butane-2,3-diol <=> (R)-Acetoin. (R,R)-Butane-2,3-diol + NAD+ <=> (R)-Acetoin + NADH + H+ (R02946, EC 1.1.1.4). Catalysed by meso-butanediol dehydrogenase / (S,S)-butanediol dehydrogenase / diacetyl reductase: SAAG_00610.
  Links (S)-2-Methylbutanoyl-CoA and CoA. (S)-2-Methylbutanoyl-CoA + Enzyme N6-(dihydrolipoyl)lysine <=> CoA + [Dihydrolipoyllysine-residue (2-methylpropanoyl)transferase] S-(2-methylbutanoyl)dihydrolipoyllysine (R03174, EC 2.3.1.168). Catalysed by 2-oxoisovalerate dehydrogenase E2 component (dihydrolipoyl transacylase): SAAG_01430.
  (S,S)-Butane-2,3-diol <=> (S)-Acetoin. (S,S)-Butane-2,3-diol + NAD+ <=> (S)-Acetoin + NADH + H+ (R03707, EC 1.1.1.76). Catalysed by meso-butanediol dehydrogenase / (S,S)-butanediol dehydrogenase / diacetyl reductase: SAAG_00610.
  5-Phosphoribosylamine <=> 5'-Phosphoribosylglycinamide. ATP + 5-Phosphoribosylamine + Glycine <=> ADP + Orthophosphate + 5'-Phosphoribosylglycinamide (R04144, EC 6.3.4.13). Catalysed by phosphoribosylamine---glycine ligase: SAAG_02185.
  5'-Phosphoribosylglycinamide <=> 5'-Phosphoribosyl-N-formylglycinamide. 10-Formyltetrahydrofolate + 5'-Phosphoribosylglycinamide <=> Tetrahydrofolate + 5'-Phosphoribosyl-N-formylglycinamide (R04325, EC 2.1.2.2). Catalysed by phosphoribosylglycinamide formyltransferase 1: SAAG_02183.
  5'-Phosphoribosyl-N-formylglycinamide <=> 2-(Formamido)-N1-(5'-phosphoribosyl)acetamidine. ATP + 5'-Phosphoribosyl-N-formylglycinamide + L-Glutamine + H2O <=> ADP + Orthophosphate + 2-(Formamido)-N1-(5'-phosphoribosyl)acetamidine + L-Glutamate (R04463, EC 6.3.5.3). Catalysed by phosphoribosylformylglycinamidine synthase subunit PurS: SAAG_02178; phosphoribosylformylglycinamidine synthase subunit PurQ / glutaminase: SAAG_02179; phosphoribosylformylglycinamidine synthase subunit PurL: SAAG_02180.
  2-(Formamido)-N1-(5'-phosphoribosyl)acetamidine <=> Aminoimidazole ribotide. ATP + 2-(Formamido)-N1-(5'-phosphoribosyl)acetamidine <=> ADP + Orthophosphate + Aminoimidazole ribotide (R04208, EC 6.3.3.1). Catalysed by phosphoribosylformylglycinamidine cyclo-ligase: SAAG_02182.
  Aminoimidazole ribotide <=> 5-Carboxyamino-1-(5-phospho-D-ribosyl)imidazole. ATP + Aminoimidazole ribotide + HCO3- <=> ADP + Orthophosphate + 5-Carboxyamino-1-(5-phospho-D-ribosyl)imidazole (R07404, EC 6.3.4.18). Catalysed by 5-(carboxyamino)imidazole ribonucleotide synthase: SAAG_02176.
  5-Carboxyamino-1-(5-phospho-D-ribosyl)imidazole <=> 1-(5-Phospho-D-ribosyl)-5-amino-4-imidazolecarboxylate (R07405, EC 5.4.99.18). Catalysed by 5-(carboxyamino)imidazole ribonucleotide mutase: SAAG_02175.
  1-(5-Phospho-D-ribosyl)-5-amino-4-imidazolecarboxylate <=> 1-(5'-Phosphoribosyl)-5-amino-4-(N-succinocarboxamide)-imidazole. ATP + 1-(5-Phospho-D-ribosyl)-5-amino-4-imidazolecarboxylate + L-Aspartate <=> ADP + Orthophosphate + 1-(5'-Phosphoribosyl)-5-amino-4-(N-succinocarboxamide)-imidazole (R04591, EC 6.3.2.6). Catalysed by phosphoribosylaminoimidazole-succinocarboxamide synthase: SAAG_02177.
  1-(5'-Phosphoribosyl)-5-amino-4-(N-succinocarboxamide)-imidazole <=> 1-(5'-Phosphoribosyl)-5-amino-4-imidazolecarboxamide. 1-(5'-Phosphoribosyl)-5-amino-4-(N-succinocarboxamide)-imidazole <=> Fumarate + 1-(5'-Phosphoribosyl)-5-amino-4-imidazolecarboxamide (R04559, EC 4.3.2.2). Catalysed by adenylosuccinate lyase: SAAG_02427.
  1-(5'-Phosphoribosyl)-5-amino-4-imidazolecarboxamide <=> 1-(5'-Phosphoribosyl)-5-formamido-4-imidazolecarboxamide. 10-Formyltetrahydrofolate + 1-(5'-Phosphoribosyl)-5-amino-4-imidazolecarboxamide <=> Tetrahydrofolate + 1-(5'-Phosphoribosyl)-5-formamido-4-imidazolecarboxamide (R04560, EC 2.1.2.3). Catalysed by phosphoribosylaminoimidazolecarboxamide formyltransferase / IMP cyclohydrolase: SAAG_02184.
  N6-Acetyl-LL-2,6-diaminoheptanedioate <=> N-Acetyl-L-2-amino-6-oxopimelate. N6-Acetyl-LL-2,6-diaminoheptanedioate + 2-Oxoglutarate <=> N-Acetyl-L-2-amino-6-oxopimelate + L-Glutamate (R04467, EC 2.6.1.-). Catalysed by aminotransferase: SAAG_02161.
  2-Octaprenyl-6-methoxy-1,4-benzoquinone <=> 2-Octaprenyl-3-methyl-6-methoxy-1,4-benzoquinone. 2-Octaprenyl-6-methoxy-1,4-benzoquinone + S-Adenosyl-L-methionine <=> 2-Octaprenyl-3-methyl-6-methoxy-1,4-benzoquinone + S-Adenosyl-L-homocysteine (R04990). Catalysed by demethylmenaquinone methyltransferase / 2-methoxy-6-polyprenyl-1,4-benzoquinol methylase: SAAG_02079.
  meso-2,3-Butanediol <=> (R)-Acetoin. meso-2,3-Butanediol + NAD+ <=> (R)-Acetoin + NADH + H+ (R10505, EC 1.1.1.-). Catalysed by meso-butanediol dehydrogenase / (S,S)-butanediol dehydrogenase / diacetyl reductase: SAAG_00610.
  UDP-glucose <=> D-Glucose 1-phosphate. UTP + D-Glucose 1-phosphate <=> Diphosphate + UDP-glucose (R00289, EC 2.7.7.9). Catalysed by UTP--glucose-1-phosphate uridylyltransferase: SAAG_00317.
  D-Fructose <=> D-Fructose 6-phosphate. ATP + D-Fructose <=> ADP + D-Fructose 6-phosphate (R00760, EC 2.7.1.4). Catalysed by fructokinase: SAAG_02539.
  Sucrose <=> D-Fructose. Sucrose + H2O <=> D-Fructose + D-Glucose (R00801, EC 3.2.1.20, 3.2.1.26). Catalysed by alpha-glucosidase: SAAG_01419; beta-fructofuranosidase: SAAG_02540.
  (S)-3-Methyl-2-oxopentanoic acid + Enzyme N6-(lipoyl)lysine <=> [Dihydrolipoyllysine-residue (2-methylpropanoyl)transferase] S-(2-methylbutanoyl)dihydrolipoyllysine + CO2 (R04225, EC 1.2.4.4). Catalysed by 2-oxoisovalerate dehydrogenase E1 component subunit alpha: SAAG_01432; 2-oxoisovalerate dehydrogenase E1 component subunit beta: SAAG_01431.
  Enzyme N6-(dihydrolipoyl)lysine + NAD+ <=> Enzyme N6-(lipoyl)lysine + NADH + H+ (R07618, EC 1.8.1.4). Catalysed by dihydrolipoyl dehydrogenase: SAAG_01433, SAAG_02205.
  Sinigrin-6-phosphate + H2O <=> Allyl isothiocyanate + Sulfate + D-Glucose 6-phosphate (R13792, EC 3.2.1.86). Catalysed by 6-phospho-beta-glucosidase: SAAG_00748.

Other genes on the map:
  SAAG_02434: nitric oxide synthase oxygenase [K00491; EC 1.14.14.47]
  SAAG_01826: fatty acid/phospholipid synthesis protein plsX [K03621; EC 2.3.1.274]

Modules complete in this genome:
  Valine/isoleucine biosynthesis, pyruvate => valine / 2-oxobutanoate => isoleucine (M00019)
  Shikimate pathway, phosphoenolpyruvate + erythrose-4P => chorismate (M00022)
  Tryptophan biosynthesis, chorismate => tryptophan (M00023)
  Riboflavin biosynthesis, plants and bacteria, GTP => riboflavin/FMN/FAD (M00125)
  C10-C20 isoprenoid biosynthesis, bacteria (M00364)
  Menaquinone biosynthesis, chorismate (+ polyprenyl-PP) => menaquinol (M00116)
  Pantothenate biosynthesis, valine/L-aspartate => pantothenate (M00119)
  Threonine biosynthesis, aspartate => homoserine => threonine (M00018)
  Leucine biosynthesis, 2-oxoisovalerate => 2-oxoisocaproate (M00432)
  Staphyloferrin B biosynthesis, L-serine => staphyloferrin B (M00875)
  Staphyloferrin A biosynthesis, L-ornithine => staphyloferrin A (M00876)
  Staphyloxanthin biosynthesis, bacteria, farnesyl-PP => staphyloxanthin (M01038)
